A KEGG organism pathway
Organism: Macrococcoides caseolyticum (Prokaryotes > Bacteria > Bacilli > Macrococcoides)
Projected from a reference pathway through KEGG orthologs, so not all of it need apply to this organism.

Reactions
- Catechol => 2-Hydroxymuconate semialdehyde. Catechol + Oxygen <=> 2-Hydroxymuconate semialdehyde (R00816, EC 1.13.11.2). Catalysed by catechol 2,3-dioxygenase: MCCL_1717.
- 2-Hydroxy-2,4-pentadienoate => 4-Hydroxy-2-oxopentanoate. 2-Hydroxy-2,4-pentadienoate + H2O <=> 4-Hydroxy-2-oxopentanoate (R02601, EC 4.2.1.80). Catalysed by 2-keto-4-pentenoate hydratase: MCCL_1828.
- 4-Methylcatechol => 2-Hydroxy-5-methyl-cis,cis-muconic semialdehyde. 4-Methylcatechol + Oxygen <=> 2-Hydroxy-5-methyl-cis,cis-muconic semialdehyde (R05295, EC 1.13.11.2). Catalysed by catechol 2,3-dioxygenase: MCCL_1717.
- 2,3-Dihydroxytoluene => 2-Hydroxy-6-keto-2,4-heptadienoate. 2,3-Dihydroxytoluene + Oxygen <=> 2-Hydroxy-6-keto-2,4-heptadienoate (R04089, EC 1.13.11.2). Catalysed by catechol 2,3-dioxygenase: MCCL_1717.
- 3-Vinylcatechol => 2-Hydroxy-6-oxoocta-2,4,7-trienoate. 3-Vinylcatechol + Oxygen <=> 2-Hydroxy-6-oxoocta-2,4,7-trienoate (R05404, EC 1.13.11.2). Catalysed by catechol 2,3-dioxygenase: MCCL_1717.
- 1-Hydroxymethylnaphthalene => 1-Naphthaldehyde. 1-Hydroxymethylnaphthalene + NAD+ <=> 1-Naphthaldehyde + NADH + H+ (R06917, EC 1.1.1.1). Catalysed by S-(hydroxymethyl)glutathione dehydrogenase / alcohol dehydrogenase: adhC (MCCL_1471).
- (2-Naphthyl)methanol => 2-Naphthaldehyde. (2-Naphthyl)methanol + NAD+ <=> 2-Naphthaldehyde + NADH + H+ (R06927, EC 1.1.1.1). Catalysed by S-(hydroxymethyl)glutathione dehydrogenase / alcohol dehydrogenase: adhC.

The pathway described above: Degradation of aromatic compounds - Macrococcoides caseolyticum
KEGG pathway mcl01220
Class: Pathway map
